fatty acid synthesis in Arabidopsis thaliana
Subsystem of Model Exported from COBRA Toolbox (emilpaulitz/PCM), a genome-scale metabolic model of Arabidopsis thaliana. It holds 47 reactions and 29 genes.

- Adenosine 5-triphosphate + [FA0705] CoA 2:0 [Acetyl coenzyme A] + Bicarbonate -> Adenosine 5-diphosphate + Orthophosphate + H+, proton + [FA0705] CoA 3:1;O2 [Malonyl-Coenzyme A] in the chloroplast. A-CoA carboxylase (EC 6.4.1.2), encoded by (accD [AtCg00500] and CAC3 [At2g38040] and BCCP2 [At5g15530] and (lcl_NC_053049.1_prot_XP_003630608.2_4913 or lcl_NC_053049.1_prot_XP_024628027.1_4910 or lcl_NC_053049.1_prot_XP_024628028.1_4911 or lcl_NC_053049.1_prot_XP_024628029.1_4912)) or (accD [AtCg00500] and CAC3 [At2g38040] and CAC1 [At5g16390] and (lcl_NC_053049.1_prot_XP_003630608.2_4913 or lcl_NC_053049.1_prot_XP_024628027.1_4910 or lcl_NC_053049.1_prot_XP_024628028.1_4911 or lcl_NC_053049.1_prot_XP_024628029.1_4912)). Rhea 11308, 11309; KEGG R00742; MetaNetX MNXR190515.
- NADH + H+, proton + [FA0706] 4:1(2E)-acp [But-2-enoyl-(acyl-carrier-protein)] -> NAD+ + [FA0706] 4:0-acp [Butyryl-(acyl-carrier-protein)] in the chloroplast. enoyl-(acyl carrier protein) reductase (EC 1.3.1.9), encoded by LOC11446620 or LOC25498181. KEGG R04429; MetaNetX MNXR148725.
- H+, proton + Malonyl-acyl-carrier-protein + [FA0706] 4:0-acp [Butyryl-(acyl-carrier-protein)] -> CO2, carbon dioxide + holo-[acyl-carrier-protein] + [FA0706] 6:1;O-acp [3-Oxohexanoyl-(acyl-carrier-protein)] in the chloroplast. ketoacyl-(ACP) synthase I (EC 2.3.1.41), encoded by LOC25486549 or lcl_NC_053042.1_prot_XP_013469773.1_5291. PMID 21081696. KEGG R04952; MetaNetX MNXR149050.
- [FA0705] CoA 3:1;O2 [Malonyl-Coenzyme A] + holo-[acyl-carrier-protein] <-> CoA + Malonyl-acyl-carrier-protein in the chloroplast. malonyl-CoA:[acyl-carrier-protein] S-malonyltransferase (EC 2.3.1.39, 2.3.1.85, 2.3.1.86, 2.3.1.-), no gene assigned. KEGG R01626; MetaNetX MNXR145555.
- H+, proton + Malonyl-acyl-carrier-protein + [FA0706] 6:0-acp [Hexanoyl-(acyl-carrier-protein)] -> CO2, carbon dioxide + holo-[acyl-carrier-protein] + [FA0706] 8:1;O-acp [3-Oxooctanoyl-(acyl-carrier-protein)] in the chloroplast. ketoacyl-(ACP) synthase I (EC 2.3.1.41), encoded by LOC25486549 or lcl_NC_053042.1_prot_XP_013469773.1_5291. PMID 21081696. KEGG R04957; MetaNetX MNXR149060.
- H2O, water + [FA0706] 10:0-acp [Decanoyl-(acyl-carrier-protein)] <-> H+, proton + holo-[acyl-carrier-protein] + Decanoic acid in the chloroplast. decanoyl-[acyl-carrier protein] hydrolase (EC 3.1.2.21), encoded by Q39473. KEGG R08158; MetaNetX MNXR150154.
- NADH + H+, proton + [FA0706] 6:1(2E)-acp [trans-Hex-2-enoyl-(acyl-carrier-protein)] -> NAD+ + [FA0706] 6:0-acp [Hexanoyl-(acyl-carrier-protein)] in the chloroplast. enoyl-(acyl carrier protein) reductase (EC 1.3.1.9), encoded by LOC11446620 or LOC25498181. KEGG R04955; MetaNetX MNXR149054.
- NADH + H+, proton + [FA0706] 8:1(2E)-acp [trans-Oct-2-enoyl-(acyl-carrier-protein)] -> NAD+ + [FA0706] 8:0-acp [Octanoyl-(acyl-carrier-protein)] in the chloroplast. enoyl-(acyl carrier protein) reductase (EC 1.3.1.9), encoded by LOC11446620 or LOC25498181. KEGG R04958; MetaNetX MNXR149064.
- H+, proton + Malonyl-acyl-carrier-protein + [FA0706] 8:0-acp [Octanoyl-(acyl-carrier-protein)] -> CO2, carbon dioxide + holo-[acyl-carrier-protein] + [FA0706] 10:1;O-acp [3-Oxodecanoyl-(acyl-carrier-protein)] in the chloroplast. ketoacyl-(ACP) synthase I (EC 2.3.1.41), encoded by LOC25486549 or lcl_NC_053042.1_prot_XP_013469773.1_5291. PMID 21081696. KEGG R04960; MetaNetX MNXR149070.
- H2O, water + [FA0706] 12:0-acp [Lauroyl-(acyl-carrier-protein)] <-> H+, proton + holo-[acyl-carrier-protein] + Dodecanoic acid in the chloroplast. dodecanoyl-[acyl-carrier-protein] hydrolase (EC 3.1.2.21), encoded by FaTA [At3g25110] or AT4G13050 [At4g13050]. KEGG R04014; MetaNetX MNXR148504.
- NADH + H+, proton + [FA0706] 10:1(2E)-acp [10:1(2E)-acp [trans-Dec-2-enoyl-(acyl-carrier-protein)]] -> NAD+ + [FA0706] 10:0-acp [Decanoyl-(acyl-carrier-protein)] in the chloroplast. enoyl-(acyl carrier protein) reductase (EC 1.3.1.9), encoded by LOC11446620 or LOC25498181. KEGG R04961; MetaNetX MNXR149074.
- H+, proton + Malonyl-acyl-carrier-protein + [FA0706] 10:0-acp [Decanoyl-(acyl-carrier-protein)] -> CO2, carbon dioxide + holo-[acyl-carrier-protein] + [FA0706] 12:1;O-acp [3-Oxododecanoyl-(acyl-carrier-protein)] in the chloroplast. ketoacyl-(ACP) synthase I (EC 2.3.1.41), encoded by LOC25486549 or lcl_NC_053042.1_prot_XP_013469773.1_5291. PMID 21081696. KEGG R04963; MetaNetX MNXR149078.
- H2O, water + [FA0706] 8:0-acp [Octanoyl-(acyl-carrier-protein)] <-> holo-[acyl-carrier-protein] + Octanoic acid in the chloroplast. octanoyl-[acyl-carrier protein] hydrolase (EC 3.1.2.21), encoded by Q39473. KEGG R08157; MetaNetX MNXR150152.
- NADPH + H+, proton + [FA0706] 12:1;O-acp [3-Oxododecanoyl-(acyl-carrier-protein)] -> NADP+ + [FA0706] 12:0;O-acp [(R)-3-Hydroxydodecanoyl-(acyl-carrier-protein)] in the chloroplast. 3-oxoacyl-(acyl-carrier-protein) reductase (EC 1.1.1.100), encoded by LOC11440405. KEGG R04964; MetaNetX MNXR152658.
- [FA0706] 12:0;O-acp [(R)-3-Hydroxydodecanoyl-(acyl-carrier-protein)] -> H2O, water + [FA0706] 12:1(2E)-acp [trans-Dodec-2-enoyl-(acyl-carrier-protein)] in the chloroplast. 3-hydroxyacyl-(acyl-carrier-protein) dehydratase (EC 4.2.1.59), encoded by LOC25493282 or lcl_NC_053043.1_prot_XP_003593178.1_207 or lcl_NC_053045.1_prot_XP_013457205.1_4268. PMID 19101548. KEGG R04965; MetaNetX MNXR152621.
- H2O, water + [FA0706] 14:0-acp [Tetradecanoyl-(acyl-carrier-protein)] -> holo-[acyl-carrier-protein] + Tetradecanoic acid in the chloroplast. tetradecanoyl-[acyl-carrier protein] hydrolase (EC 3.1.2.14), encoded by FaTA [At3g25110] or AT4G13050 [At4g13050]. KEGG R08159; MetaNetX MNXR150156. Imported from aragem model, gpr from Uniprot
- NADH + H+, proton + [FA0706] 12:1(2E)-acp [trans-Dodec-2-enoyl-(acyl-carrier-protein)] -> NAD+ + [FA0706] 12:0-acp [Lauroyl-(acyl-carrier-protein)] in the chloroplast. enoyl-(acyl carrier protein) reductase (EC 1.3.1.9), encoded by LOC11446620 or LOC25498181. KEGG R04724; MetaNetX MNXR148942.
- H+, proton + Malonyl-acyl-carrier-protein + [FA0706] 12:0-acp [Lauroyl-(acyl-carrier-protein)] -> CO2, carbon dioxide + holo-[acyl-carrier-protein] + [FA0706] 14:1;O-acp [3-Oxotetradecanoyl-(acyl-carrier-protein)] in the chloroplast. ketoacyl-(ACP) synthase I (EC 2.3.1.41), encoded by LOC25486549 or lcl_NC_053042.1_prot_XP_013469773.1_5291. PMID 21081696. KEGG R04726; MetaNetX MNXR148950.
- NADPH + H+, proton + [FA0706] 14:1;O-acp [3-Oxotetradecanoyl-(acyl-carrier-protein)] -> NADP+ + [FA0706] 14:0;O-acp [(3R)-3-Hydroxytetradecanoyl-(acyl-carrier-protein)] in the chloroplast. 3-oxoacyl-(acyl-carrier-protein) reductase (EC 1.1.1.100), encoded by LOC11440405. KEGG R04566; MetaNetX MNXR152661.
- [FA0706] 14:0;O-acp [(3R)-3-Hydroxytetradecanoyl-(acyl-carrier-protein)] -> H2O, water + [FA0706] 14:1(2E)-acp [trans-Tetradec-2-enoyl-(acyl-carrier-protein)] in the chloroplast. 3-hydroxyacyl-(acyl-carrier-protein) dehydratase (EC 4.2.1.59), encoded by LOC25493282 or lcl_NC_053043.1_prot_XP_003593178.1_207 or lcl_NC_053045.1_prot_XP_013457205.1_4268. PMID 19101548. KEGG R04568; MetaNetX MNXR152624.
- NADH + H+, proton + [FA0706] 14:1(2E)-acp [trans-Tetradec-2-enoyl-(acyl-carrier-protein)] -> NAD+ + [FA0706] 14:0-acp [Tetradecanoyl-(acyl-carrier-protein)] in the chloroplast. enoyl-(acyl carrier protein) reductase (EC 1.3.1.9), encoded by LOC11446620 or LOC25498181. KEGG R04966; MetaNetX MNXR149082.
- H+, proton + Malonyl-acyl-carrier-protein + [FA0706] 14:0-acp [Tetradecanoyl-(acyl-carrier-protein)] -> CO2, carbon dioxide + holo-[acyl-carrier-protein] + [FA0706] 16:1;O-acp [3-Oxohexadecanoyl-(acyl-carrier-protein)] in the chloroplast. ketoacyl-(ACP) synthase I (EC 2.3.1.41), encoded by LOC25486549 or lcl_NC_053042.1_prot_XP_013469773.1_5291. PMID 21081696. KEGG R04968; MetaNetX MNXR149088.
- NADPH + H+, proton + [FA0706] 16:1;O-acp [3-Oxohexadecanoyl-(acyl-carrier-protein)] -> NADP+ + [FA0706] 16:0;O-acp [(3R)-3-Hydroxypalmitoyl-(acyl-carrier-protein)] in the chloroplast. 3-oxoacyl-(acyl-carrier-protein) reductase (EC 1.1.1.100), encoded by LOC11440405. KEGG R04543; MetaNetX MNXR152665.
- [FA0706] 16:0;O-acp [(3R)-3-Hydroxypalmitoyl-(acyl-carrier-protein)] -> H2O, water + [FA0706] 16:1(2E)-acp [trans-Hexadec-2-enoyl-(acyl-carrier-protein)] in the chloroplast. 3-hydroxyacyl-(acyl-carrier-protein) dehydratase (EC 4.2.1.59), encoded by LOC25493282 or lcl_NC_053043.1_prot_XP_003593178.1_207 or lcl_NC_053045.1_prot_XP_013457205.1_4268. PMID 19101548. KEGG R04544; MetaNetX MNXR152628.
- NADH + H+, proton + [FA0706] 16:1(2E)-acp [trans-Hexadec-2-enoyl-(acyl-carrier-protein)] -> NAD+ + [FA0706] 16:0-acp [Hexadecanoyl-[acyl-carrier-protein]] in the chloroplast. enoyl-(acyl carrier protein) reductase (EC 1.3.1.9), encoded by LOC11446620 or LOC25498181. KEGG R04969; MetaNetX MNXR149092.
- H+, proton + Malonyl-acyl-carrier-protein + [FA0706] 16:0-acp [Hexadecanoyl-[acyl-carrier-protein]] -> CO2, carbon dioxide + holo-[acyl-carrier-protein] + [FA0706] 18:1;O-acp [3-Oxostearoyl-(acyl-carrier-protein)] in the chloroplast. ketoacyl-(ACP) synthase II (EC 2.3.1.179), encoded by lcl_NC_053045.1_prot_XP_003609968.1_6160. KEGG R07762; MetaNetX MNXR150058.
- NADPH + H+, proton + [FA0706] 18:1;O-acp [3-Oxostearoyl-(acyl-carrier-protein)] -> NADP+ + [FA0706] 18:0;O-acp [(R)-3-Hydroxyoctadecanoyl-(acyl-carrier-protein)] in the chloroplast. 3-oxoacyl-(acyl-carrier-protein) reductase (EC 1.1.1.100), encoded by LOC11440405. KEGG R07763; MetaNetX MNXR111352.
- [FA0706] 18:0;O-acp [(R)-3-Hydroxyoctadecanoyl-(acyl-carrier-protein)] -> H2O, water + [FA0706] 18:1(2E)-acp [trans-Octadec-2-enoyl-(acyl-carrier-protein)] in the chloroplast. 3-hydroxyacyl-(acyl-carrier-protein) dehydratase (EC 4.2.1.59), encoded by LOC25493282 or lcl_NC_053043.1_prot_XP_003593178.1_207 or lcl_NC_053045.1_prot_XP_013457205.1_4268. PMID 19101548. KEGG R10208; MetaNetX MNXR150777.
- NADH + H+, proton + [FA0706] 18:1(2E)-acp [trans-Octadec-2-enoyl-(acyl-carrier-protein)] -> NAD+ + [FA0706] 18:0-acp [Stearoyl-(acyl-carrier-protein)] in the chloroplast. enoyl-(acyl carrier protein) reductase (EC 1.3.1.9), encoded by LOC11446620 or LOC25498181. KEGG R07765; MetaNetX MNXR150062.
- O2, oxygen + 2 H+, proton + 2 Reduced ferredoxin + [FA0706] 18:0-acp [Stearoyl-(acyl-carrier-protein)] -> 2 H2O, water + 2 Oxidized ferredoxin + [FA0706] 18:1(9Z)-acp [Oleoyl-(acyl-carrier-protein)] in the chloroplast. stearoyl-(acyl-carrier-protein) 9-desaturase (EC 1.14.19.2), encoded by LOC11413449 or LOC11446234 or LOC25489755 or lcl_NC_053042.1_prot_XP_013466413.1_1222 or lcl_NC_053045.1_prot_XP_003608082.1_3814 or lcl_NC_053046.1_prot_XP_003612356.1_1309. PMID 17072561. KEGG R03370; MetaNetX MNXR148126.
- NADPH + H+, proton + [FA0706] 4:0-acp [Acetoacetyl-(acyl-carrier-protein)] -> NADP+ + [FA0706] 4:0;3OH-acp [(3R)-3-Hydroxybutanoyl-(acyl-carrier-protein)] in the chloroplast. 3-oxoacyl-(acyl-carrier-protein) reductase (EC 1.1.1.100), encoded by LOC11440405. KEGG R04533; MetaNetX MNXR152672.
- [FA0706] 4:0;3OH-acp [(3R)-3-Hydroxybutanoyl-(acyl-carrier-protein)] -> H2O, water + [FA0706] 4:1(2E)-acp [But-2-enoyl-(acyl-carrier-protein)] in the chloroplast. 3-hydroxyacyl-(acyl-carrier-protein) dehydratase (EC 4.2.1.59), encoded by LOC25493282 or lcl_NC_053043.1_prot_XP_003593178.1_207 or lcl_NC_053045.1_prot_XP_013457205.1_4268. PMID 19101548. KEGG R04428; MetaNetX MNXR152635.
- NADPH + H+, proton + [FA0706] 6:1;O-acp [3-Oxohexanoyl-(acyl-carrier-protein)] -> NADP+ + [FA0706] 6:0;O-acp [(R)-3-Hydroxyhexanoyl-(acyl-carrier-protein)] in the chloroplast. 3-oxoacyl-(acyl-carrier-protein) reductase (EC 1.1.1.100), encoded by LOC11440405. KEGG R04953; MetaNetX MNXR152675.
- [FA0706] 6:0;O-acp [(R)-3-Hydroxyhexanoyl-(acyl-carrier-protein)] -> H2O, water + [FA0706] 6:1(2E)-acp [trans-Hex-2-enoyl-(acyl-carrier-protein)] in the chloroplast. 3-hydroxyacyl-(acyl-carrier-protein) dehydratase (EC 4.2.1.59), encoded by LOC25493282 or lcl_NC_053043.1_prot_XP_003593178.1_207 or lcl_NC_053045.1_prot_XP_013457205.1_4268. PMID 19101548. KEGG R04954; MetaNetX MNXR152637.
- NADPH + H+, proton + [FA0706] 8:1;O-acp [3-Oxooctanoyl-(acyl-carrier-protein)] -> NADP+ + [FA0706] 8:1;O-acp [(3R)-3-Hydroxyoctanoyl-(acyl-carrier-protein)] in the chloroplast. 3-oxoacyl-(acyl-carrier-protein) reductase (EC 1.1.1.100), encoded by LOC11440405. KEGG R04536; MetaNetX MNXR152678.
- [FA0706] 8:1;O-acp [(3R)-3-Hydroxyoctanoyl-(acyl-carrier-protein)] -> H2O, water + [FA0706] 8:1(2E)-acp [trans-Oct-2-enoyl-(acyl-carrier-protein)] in the chloroplast. 3-hydroxyacyl-(acyl-carrier-protein) dehydratase (EC 4.2.1.59), encoded by LOC25493282 or lcl_NC_053043.1_prot_XP_003593178.1_207 or lcl_NC_053045.1_prot_XP_013457205.1_4268. PMID 19101548. KEGG R04537; MetaNetX MNXR152640.
- NADPH + H+, proton + [FA0706] 10:1;O-acp [3-Oxodecanoyl-(acyl-carrier-protein)] -> NADP+ + [FA0706] 10:0;O-acp [(R)-3-Hydroxydecanoyl-(acyl-carrier-protein)] in the chloroplast. 3-oxoacyl-(acyl-carrier-protein) reductase (EC 1.1.1.100), encoded by LOC11440405. KEGG R04534; MetaNetX MNXR152654.
- [FA0706] 10:0;O-acp [(R)-3-Hydroxydecanoyl-(acyl-carrier-protein)] -> H2O, water + [FA0706] 10:1(2E)-acp [10:1(2E)-acp [trans-Dec-2-enoyl-(acyl-carrier-protein)]] in the chloroplast. 3-hydroxyacyl-(acyl-carrier-protein) dehydratase (EC 4.2.1.59), encoded by LOC25493282 or lcl_NC_053043.1_prot_XP_003593178.1_207 or lcl_NC_053045.1_prot_XP_013457205.1_4268. PMID 19101548. KEGG R04535; MetaNetX MNXR152618.
- [FA0705] CoA 2:0 [Acetyl coenzyme A] + H+, proton + Malonyl-acyl-carrier-protein -> CoA + CO2, carbon dioxide + [FA0706] 4:0-acp [Acetoacetyl-(acyl-carrier-protein)] in the chloroplast. ketoacyl-(ACP) synthase III (EC 2.3.1.180), encoded by LOC11423734. PMID 20547590. KEGG R10707; MetaNetX MNXR189686.
- Adenosine 5-triphosphate [chloroplast] + CoA [chloroplast] + [FA0101] FA 16:0 [outerChloroplastEnvelopeMembrane] -> Diphosphate, Pyrophosphate [chloroplast] + Adenosine 5-monophosphate [chloroplast] + [FA0705] CoA 16:0 [Palmitoyl-CoA] [outerChloroplastEnvelopeMembrane]. long chain fatty acyl-CoA synthetase (EC 6.2.1.3), encoded by LOC11410333 or LOC11429070. Rhea 30751, 30752; KEGG R01280; MetaNetX MNXR191008.
- Adenosine 5-triphosphate [chloroplast] + CoA [chloroplast] + [FA0101] FA 18:0 [outerChloroplastEnvelopeMembrane] -> Diphosphate, Pyrophosphate [chloroplast] + Adenosine 5-monophosphate [chloroplast] + [FA0705] CoA 18:0 [Stearoyl-CoA] [outerChloroplastEnvelopeMembrane]. long chain fatty acyl-CoA synthetase (EC 6.2.1.3), encoded by LOC11410333 or LOC11429070. KEGG R00390; MetaNetX MNXR146918.
- Adenosine 5-triphosphate [chloroplast] + CoA [chloroplast] + [FA0101] FA 18:1(9Z) [outerChloroplastEnvelopeMembrane] -> Diphosphate, Pyrophosphate [chloroplast] + Adenosine 5-monophosphate [chloroplast] + [FA0705] CoA 18:1(9Z) [Oleoyl-CoA] [outerChloroplastEnvelopeMembrane]. long chain fatty acyl-CoA synthetase (EC 6.2.1.3), encoded by LOC11410333 or LOC11429070. KEGG R00390; MetaNetX MNXR146918.
- Adenosine 5-triphosphate [chloroplast] + CoA [chloroplast] + [FA0101] FA 16:1(7Z) [chloroplastMembrane] -> Diphosphate, Pyrophosphate [chloroplast] + Adenosine 5-monophosphate [chloroplast] + [FA0705] CoA 16:1(7Z) [cis-hexadec-7-enoyl-CoA] [chloroplastMembrane]. long chain fatty acyl-CoA synthetase (EC 6.2.1.3), encoded by LOC11410333 or LOC11429070. Rhea 30751, 30752; KEGG R01280; MetaNetX MNXR191008.
- Adenosine 5-triphosphate [chloroplast] + CoA [chloroplast] + [FA0101] FA 16:2(7Z,10Z) [chloroplastMembrane] -> Diphosphate, Pyrophosphate [chloroplast] + Adenosine 5-monophosphate [chloroplast] + [FA0705] CoA 16:2(7Z,10Z) [(7Z,10Z)-Hexadecadienoyl-CoA] [chloroplastMembrane]. long chain fatty acyl-CoA synthetase (EC 6.2.1.3), encoded by LOC11410333 or LOC11429070. Rhea 30751, 30752; KEGG R01280; MetaNetX MNXR191008.
- Adenosine 5-triphosphate [chloroplast] + CoA [chloroplast] + [FA0101] FA 16:3(7Z,10Z,13Z) [chloroplastMembrane] -> Diphosphate, Pyrophosphate [chloroplast] + Adenosine 5-monophosphate [chloroplast] + [FA0705] CoA 16:3(7Z,10Z,13Z) [(7Z,10Z,13Z)-Hexadecatrienoyl-CoA] [chloroplastMembrane]. long chain fatty acyl-CoA synthetase (EC 6.2.1.3), encoded by LOC11410333 or LOC11429070. Rhea 30751, 30752; KEGG R01280; MetaNetX MNXR191008.
- Adenosine 5-triphosphate [chloroplast] + CoA [chloroplast] + [FA0101] FA 18:2(9Z,12Z) [chloroplastMembrane] -> Diphosphate, Pyrophosphate [chloroplast] + Adenosine 5-monophosphate [chloroplast] + [FA0705] CoA 18:2(9Z,12Z) [Linoleoyl-CoA] [chloroplastMembrane]. long chain fatty acyl-CoA synthetase (EC 6.2.1.3), encoded by LOC11410333 or LOC11429070. KEGG R00390; MetaNetX MNXR146918.
- Adenosine 5-triphosphate [chloroplast] + CoA [chloroplast] + [FA0101] FA 18:3(9Z,12Z,15Z) [chloroplastMembrane] -> Diphosphate, Pyrophosphate [chloroplast] + Adenosine 5-monophosphate [chloroplast] + [FA0705] CoA 18:3(9Z,12Z,15Z) [Linolenoyl-CoA] [chloroplastMembrane]. long chain fatty acyl-CoA synthetase (EC 6.2.1.3), encoded by LOC11410333 or LOC11429070. KEGG R00390; MetaNetX MNXR146918.